S82_minglc_871_04-11-2021 (andreas-wagner-uzh/community-assembly-2022): Reactions with no subsystem (part 2 of 3)
Organism: an organism or community that the file does not name
754 reactions.

reaction | equation | compartment | EC | gene rule | PMID
ijo1366_ECOLI_223_3OAR141 | 3-oxo-cis-myristol-7-eoyl-[acyl-carrier protein] + NADPH + H+ → (R)-3-hydroxy-cis-myristol-7-eoyl-[acyl-carrier protein] + NADP | cytosol | - | - | -
ijo1366_ECOLI_190_3HAD141 | (R)-3-hydroxy-cis-myristol-7-eoyl-[acyl-carrier protein] → H2O + Trans-3-cis-7-myristoleoyl-[acyl-carrier protein] | cytosol | - | - | -
ijo1366_ECOLI_910_EAR141y | NADPH + H+ + Trans-3-cis-7-myristoleoyl-[acyl-carrier protein] → NADP + Cis-tetradec-7-enoyl-[acyl-carrier protein] (n-C14:1) | cytosol | - | - | -
ijo1366_ECOLI_884_3OAS161 | H+ + Malonyl-acyl-carrierprotein- + Cis-tetradec-7-enoyl-[acyl-carrier protein] (n-C14:1) → 3-oxo-cis-palm-9-eoyl-[acyl-carrier protein] + CO2 + ACP | cytosol | - | - | -
ijo1366_ECOLI_224_3OAR161 | 3-oxo-cis-palm-9-eoyl-[acyl-carrier protein] + NADPH + H+ → (R)-3-hydroxy-cis-palm-9-eoyl-[acyl-carrier protein] + NADP | cytosol | - | - | -
ijo1366_ECOLI_191_3HAD161 | (R)-3-hydroxy-cis-palm-9-eoyl-[acyl-carrier protein] → H2O + Trans-3-cis-9-palmitoleoyl-[acyl-carrier protein] | cytosol | - | - | -
ijo1366_ECOLI_911_EAR161y | NADPH + H+ + Trans-3-cis-9-palmitoleoyl-[acyl-carrier protein] → NADP + Cis-hexadec-9-enoyl-[acyl-carrier protein] (n-C16:1) | cytosol | - | - | -
ijo1366_ECOLI_56_AGPAT161 | 1-hexadec-9-enoyl-sn-glycerol 3-phosphate + Cis-hexadec-9-enoyl-[acyl-carrier protein] (n-C16:1) → ACP + 1,2-dihexadec-9-enoyl-sn-glycerol 3-phosphate | cytosol | - | - | -
ijo1366_ECOLI_645_DASYN161 | CTP + H+ + 1,2-dihexadec-9-enoyl-sn-glycerol 3-phosphate → PPi + CDP-1,2-dihexadec-9-enoylglycerol | cytosol | - | - | -
ijo1366_ECOLI_598_PSSA161 | L-Serine + CDP-1,2-dihexadec-9-enoylglycerol → CMP + H+ + Phosphatidylserine (dihexadec-9-enoyl, n-C16:1) | cytosol | - | - | -
ijo1366_ECOLI_929_PSD161 | H+ + Phosphatidylserine (dihexadec-9-enoyl, n-C16:1) → CO2 + Phosphatidylethanolamine (dihexadec-9enoyl, n-C16:1) | cytosol | - | - | -
ijo1366_ECOLI_597_CDAPPA161 | H2O + CDP-1,2-dihexadec-9-enoylglycerol → CMP + 2 H+ + 1,2-dihexadec-9-enoyl-sn-glycerol 3-phosphate | cytosol | - | - | -
ijo1366_ECOLI_936_FA161ACPHi | H2O + Cis-hexadec-9-enoyl-[acyl-carrier protein] (n-C16:1) → H+ + ACP + Hexadecenoate (n-C16:1) | cytosol | - | - | -
ijo1366_ECOLI_836_G3PAT161 | Glycerol-3-phosphate + Cis-hexadec-9-enoyl-[acyl-carrier protein] (n-C16:1) → 1-hexadec-9-enoyl-sn-glycerol 3-phosphate + ACP | cytosol | - | - | -
ijo1366_ECOLI_874_3OAS80 | H+ + Malonyl-acyl-carrierprotein- + Hexanoyl-ACP → CO2 + ACP + 3-oxooctanoyl-acp | cytosol | - | - | -
ijo1366_ECOLI_235_3OAR80 | NADPH + H+ + 3-oxooctanoyl-acp ⇌ NADP + 3hoctACP | cytosol | - | - | -
ijo1366_ECOLI_210_3HAD80 | 3hoctACP → H2O + toct2eACP | cytosol | - | - | -
ijo1366_ECOLI_916_EAR80y | NADPH + H+ + toct2eACP → NADP + ocACP | cytosol | - | - | -
ijo1366_ECOLI_882_3OAS100 | H+ + Malonyl-acyl-carrierprotein- + ocACP → CO2 + ACP + 3-oxodecanoyl-acp | cytosol | - | - | -
ijo1366_ECOLI_229_3OAR100 | NADPH + H+ + 3-oxodecanoyl-acp ⇌ NADP + (R)-3-Hydroxydecanoyl-[acyl-carrier protein] | cytosol | - | - | -
ijo1366_ECOLI_198_3HAD100 | (R)-3-Hydroxydecanoyl-[acyl-carrier protein] → H2O + tdec2eACP | cytosol | - | - | -
ijo1366_ECOLI_900_EAR100x | NADH + H+ + tdec2eACP → NAD + Decanoyl-ACP | cytosol | - | - | -
ijo1366_ECOLI_667_3OAS120 | H+ + Malonyl-acyl-carrierprotein- + Decanoyl-ACP → CO2 + ACP + 3oddecACP | cytosol | - | - | -
ijo1366_ECOLI_228_3OAR120 | NADPH + H+ + 3oddecACP ⇌ NADP + 3hddecACP | cytosol | - | - | -
ijo1366_ECOLI_197_3HAD120 | 3hddecACP → H2O + tddec2eACP | cytosol | - | - | -
ijo1366_ECOLI_912_EAR120y | NADPH + H+ + tddec2eACP → NADP + ddcaACP | cytosol | - | - | -
ijo1366_ECOLI_677_3OAS140 | H+ + Malonyl-acyl-carrierprotein- + ddcaACP → CO2 + ACP + 3omrsACP | cytosol | - | - | -
ijo1366_ECOLI_233_3OAR140 | NADPH + H+ + 3omrsACP ⇌ NADP + 3hmrsACP | cytosol | - | - | -
ijo1366_ECOLI_205_U23GAAT | 3hmrsACP + u3hga → H+ + ACP + u23ga | cytosol | - | - | -
ijo1366_ECOLI_1074_LPADSS | u23ga + lipidX → udp + H+ + lipidAds | cytosol | - | - | -
ijo1366_ECOLI_537_TDSK | ATP + lipidAds → ADP + H+ + 2,3,2'3'-Tetrakis(beta-hydroxymyristoyl)-D-glucosaminyl-1,6-beta-D-glucosamine 1,4'-bisphosphate | cytosol | - | - | -
ijo1366_ECOLI_627_MOAT | ckdo + 2,3,2'3'-Tetrakis(beta-hydroxymyristoyl)-D-glucosaminyl-1,6-beta-D-glucosamine 1,4'-bisphosphate → CMP + H+ + kdolipid4 | cytosol | - | - | -
ijo1366_ECOLI_1029_USHD | H2O + u23ga → 2 H+ + ump + lipidX | cytosol | - | - | -
ijo1366_ECOLI_571_UMPK | ATP + ump ⇌ ADP + udp | cytosol | - | - | -
ijo1366_ECOLI_676_G3PAT120 | Glycerol-3-phosphate + ddcaACP → 1-dodecanoyl-sn-glycerol 3-phosphate + ACP | cytosol | - | - | -
ijo1366_ECOLI_1151_T2DECAI | tdec2eACP ⇌ Cis-dec-3-enoyl-[acyl-carrier protein] (n-C10:1) | cytosol | - | - | -
ijo1366_ECOLI_590_3OAS121 | H+ + Malonyl-acyl-carrierprotein- + Cis-dec-3-enoyl-[acyl-carrier protein] (n-C10:1) → 3-oxo-cis-dodec-5-enoyl-[acyl-carrier protein] + CO2 + ACP | cytosol | - | - | -
ijo1366_ECOLI_222_3OAR121 | 3-oxo-cis-dodec-5-enoyl-[acyl-carrier protein] + NADPH + H+ → (R)-3-hydroxy-cis-dodec-5-enoyl-[acyl-carrier protein] + NADP | cytosol | - | - | -
ijo1366_ECOLI_188_3HAD121 | (R)-3-hydroxy-cis-dodec-5-enoyl-[acyl-carrier protein] → H2O + Trans-3-cis-5-dodecenoyl-[acyl-carrier protein] | cytosol | - | - | -
ijo1366_ECOLI_896_EAR121x | NADH + H+ + Trans-3-cis-5-dodecenoyl-[acyl-carrier protein] → NAD + Cis-dodec-5-enoyl-[acyl-carrier protein] (n-C12:1) | cytosol | - | - | -
ijo1366_ECOLI_909_EAR121y | NADPH + H+ + Trans-3-cis-5-dodecenoyl-[acyl-carrier protein] → NADP + Cis-dodec-5-enoyl-[acyl-carrier protein] (n-C12:1) | cytosol | - | - | -
ijo1366_ECOLI_981_FA80ACPHi | H2O + ocACP → H+ + ACP + octa | cytosol | - | - | -
ijo1366_ECOLI_585_3OAS60 | H+ + Malonyl-acyl-carrierprotein- + Butyryl-ACP → CO2 + ACP + 3-Oxohexanoyl-[acp] | cytosol | - | - | -
ijo1366_ECOLI_232_3OAR60 | NADPH + H+ + 3-Oxohexanoyl-[acp] ⇌ NADP + 3hhexACP | cytosol | - | - | -
ijo1366_ECOLI_203_3HAD60 | 3hhexACP → H2O + thex2eACP | cytosol | - | - | -
ijo1366_ECOLI_901_EAR60x | NADH + H+ + thex2eACP → NAD + Hexanoyl-ACP | cytosol | - | - | -
3-Oxo-pimeloyl-[ACP] methyl ester synthase | H+ + Malonyl-acyl-carrierprotein- + Glutaryl-[acyl-carrier protein] methyl ester → CO2 + ACP + 3-Oxo-pimeloyl-[acyl-carrier protein] methyl ester | cytosol | - | - | -
3-Oxo-pimeloyl-[ACP] methyl ester reductase | NADPH + H+ + 3-Oxo-pimeloyl-[acyl-carrier protein] methyl ester → NADP + 3-Hydroxypimeloyl-[acyl-carrier protein] methyl ester | cytosol | - | - | -
3-Oxo-pimeloyl-[ACP] methyl ester dehydratase | 3-Hydroxypimeloyl-[acyl-carrier protein] methyl ester → H2O + Enoylpimeloyl-[acyl-carrier protein] methyl ester | cytosol | - | - | -
Enoylpimeloyl-[ACP] methyl ester reductase | NADPH + H+ + Enoylpimeloyl-[acyl-carrier protein] methyl ester → NADP + Pimeloyl-[acyl-carrier protein] methyl ester | cytosol | - | - | -
Pimeloyl-[ACP] methyl ester esterase | H2O + Pimeloyl-[acyl-carrier protein] methyl ester → meoh + Pimeloyl-[acyl-carrier protein] | cytosol | - | - | -
Hydorogen-peroxide:hydrogen-peroxide oxidoreductase | H2O2 + meoh → 2 H2O + Formaldehyde | cytosol | - | - | -
ijo1366_ECOLI_750_FALGTHLs | GSH + Formaldehyde ⇌ Hydroxymethylglutathione | cytosol | - | - | -
ijo1366_ECOLI_1050_FALDH2 | NAD + Hydroxymethylglutathione ⇌ NADH + H+ + Sfglutth | cytosol | - | - | -
8-amino-7-oxononanoate synthase | L-Alanine + Pimeloyl-[acyl-carrier protein] → CO2 + ACP + 8aonn | cytosol | - | - | -
ijo1366_ECOLI_281_AMAOTr | S-Adenosyl-L-methionine + 8aonn ⇌ dann + amob | cytosol | - | - | -
ijo1366_ECOLI_453_DBTS | ATP + CO2 + dann → ADP + Phosphate + 3 H+ + dtbt | cytosol | - | - | -
Biotin synthase | [2Fe-2S] iron-sulfur cluster + S-Adenosyl-L-methionine + dtbt → [2Fe-1S] desulfurated iron-sulfur cluster + L-Methionine + H+ + btn + dad-5 | cytosol | - | - | -
ISC [2Fe-2S] regeneration | [2Fe-1S] desulfurated iron-sulfur cluster + IscS with bound sulfur + IscU scaffold protein → 4 H+ + IscS sulfur acceptor protein + IscU with bound [2Fe-2S] cluster | cytosol | - | - | -
ISC Cysteine desulfuration | L-Cysteine + IscS sulfur acceptor protein → L-Alanine + IscS with bound sulfur | cytosol | - | - | -
ijo1366_ECOLI_382_UAMAS | ATP + L-Alanine + uamr → ADP + Phosphate + H+ + uama | cytosol | - | - | -
ijo1366_ECOLI_500_UAMAGS | ATP + glu-D + uama → ADP + Phosphate + H+ + uamag | cytosol | - | - | -
ijo1366_ECOLI_79_UAAGDS | ATP + 26dap-M + uamag → ADP + Phosphate + H+ + ugmd | cytosol | - | - | -
ijo1366_ECOLI_386_UGMDDS | ATP + alaala + ugmd → ADP + Phosphate + H+ + UDP-N-acetylmuramoyl-L-Ala-D-gamma-Glu-6-carboxy-L-Lys-(D-Ala)2 | cytosol | - | - | -
ijo1366_ECOLI_1161_PAPPT3 | Undecaprenylphosphate + UDP-N-acetylmuramoyl-L-Ala-D-gamma-Glu-6-carboxy-L-Lys-(D-Ala)2 → ump + uagmda | cytosol | - | - | -
ijo1366_ECOLI_1156_UAGPT3 | uacgam + uagmda → udp + H+ + uaagmda | cytosol | - | - | -
Valine-pyruvate aminotransferase | L-Alanine + 3mob ⇌ Pyruvate + L-Valine | cytosol | - | - | -
L-2,4-Diaminobutanoate:pyruvate aminotransferase | Pyruvate + L-2,4-Diaminobutyrate ⇌ L-Alanine + aspsa | cytosol | - | - | -
ECOLI_220_VPAMT | L-Alanine + 3mob → Pyruvate + L-Valine | cytosol | - | - | -
2,3-Diaminopropionate ammonia-lyase | H2O + 2,3-Diaminopropionate ⇌ 2 NH3 + Pyruvate | cytosol | - | - | -
ijo1366_ECOLI_445_DHDPS | Pyruvate + aspsa → 2 H2O + H+ + 23dhdp | cytosol | - | - | -
2-Acetolactate pyruvate-lyase (carboxylating) | Pyruvate + 2-Hydroxyethyl-ThPP → TPP + ALCTT | cytosol | - | - | -
D-Sedoheptulose-7-phosphate:thiamin diphosphate | TPP + s7p ⇌ H+ + ribose-5-phosphate + 2-(1,2-Dihydroxyethyl)-TPP | cytosol | - | - | -
ijo1366_ECOLI_554_PRPPS | ATP + ribose-5-phosphate ⇌ AMP + H+ + PRPP | cytosol | - | - | -
ijo1366_ECOLI_548_ATPPRT | ATP + PRPP → PPi + prbatp | cytosol | - | - | -
ijo1366_ECOLI_1009_PRATPP | H2O + prbatp → PPi + H+ + prbamp | cytosol | - | - | -
ijo1366_ECOLI_1008_PRAMPC | H2O + prbamp → prfp | cytosol | - | - | -
ijo1366_ECOLI_1126_PRMICI | prfp ⇌ prlp | cytosol | - | - | -
ijo1366_ECOLI_819_IG3PS | L-Glutamine + prlp → L-Glutamate + H+ + eig3p + aicar | cytosol | - | - | -
ijo1366_ECOLI_257_LEUTAi | L-Glutamate + 4mop → 2-Oxoglutarate + L-Leucine | cytosol | - | - | -
ijo1366_ECOLI_370_ILETA | 2-Oxoglutarate + L-Isoleucine ⇌ L-Glutamate + 3mop | cytosol | - | - | -
ijo1366_ECOLI_502_GLNS | ATP + L-Glutamate + NH3 → ADP + Phosphate + L-Glutamine + H+ | cytosol | - | - | -
ijo1366_ECOLI_817_GLUN | H2O + L-Glutamine → L-Glutamate + NH3 | cytosol | - | - | -
ijo1366_ECOLI_822_GLUDy | H2O + NADP + L-Glutamate ⇌ NADPH + 2-Oxoglutarate + H+ + NH3 | cytosol | - | - | -
ijo1366_ECOLI_824_OHPBAT | L-Glutamate + ohpb ⇌ 2-Oxoglutarate + 4-(Phosphonooxy)-threonine | cytosol | - | - | -
ijo1366_ECOLI_376_TYRTA | 2-Oxoglutarate + L-Tyrosine ⇌ L-Glutamate + p-hydroxyphenylpyruvate | cytosol | - | - | -
ijo1366_ECOLI_501_GLU5K | ATP + L-Glutamate → ADP + glu5p | cytosol | - | - | -
ijo1366_ECOLI_372_PHETA1 | 2-Oxoglutarate + L-Phenylalanine ⇌ L-Glutamate + phpyr | cytosol | - | - | -
ijo1366_ECOLI_823_HSTPT | L-Glutamate + imacp → 2-Oxoglutarate + hisp | cytosol | - | - | -
2-Oxoglutarate:NADP+ 2-oxidoreductase (CoA-succinylating) | NADP + CoA + 2-Oxoglutarate ⇌ NADPH + CO2 + H+ + Succinyl-CoA | cytosol | - | - | -
ijo1366_ECOLI_425_AST | L-Arginine + Succinyl-CoA → CoA + H+ + N2-Succinyl-L-arginine | cytosol | - | - | -
ijo1366_ECOLI_1052_HSST | Succinyl-CoA + hom-L → CoA + O-Succinyl-L-homoserine | cytosol | - | - | -
ijo1366_ECOLI_656_SHSL1 | L-Cysteine + O-Succinyl-L-homoserine → Succinate + H+ + (2R)-2-azaniumyl-4-{[(2R)-2-azaniumyl-2-carboxylatoethyl]sulfanyl}butanoate | cytosol | - | - | -
Succinyl-CoA hydrolase | H2O + Succinyl-CoA ⇌ CoA + Succinate | cytosol | - | - | -
ijo1366_ECOLI_937_HISTP | H2O + hisp → Phosphate + histd | cytosol | - | - | -
ijo1366_ECOLI_938_HISTD | H2O + 2 NAD + histd → 2 NADH + 3 H+ + L-Histidine | cytosol | - | - | -
ijo1366_ECOLI_471_DHFS | ATP + L-Glutamate + dhpt → ADP + Phosphate + H+ + dhf | cytosol | - | - | -
ijo1366_ECOLI_725_PDX5PS | NAD + 4-(Phosphonooxy)-threonine + dxyl5p → 2 H2O + NADH + Phosphate + CO2 + H+ + pdx5p | cytosol | - | - | -
ijo1366_ECOLI_1101_PDX5PO2 | NAD + pdx5p → NADH + Pyridoxal phosphate + H+ | cytosol | - | - | -
ijo1366_ECOLI_1013_PYDXPP | H2O + Pyridoxal phosphate → Phosphate + pydx | cytosol | - | - | -
ijo1366_ECOLI_550_PYDXK | ATP + pydx → ADP + Pyridoxal phosphate + H+ | cytosol | - | - | -
ijo1366_ECOLI_484_PRFGS | H2O + ATP + L-Glutamine + fgam → ADP + Phosphate + L-Glutamate + H+ + fpram | cytosol | - | - | -
ijo1366_ECOLI_488_PRAIS | ATP + fpram → ADP + Phosphate + 2 H+ + air | cytosol | - | - | -
ijo1366_ECOLI_364_AMPMS2 | H2O + NAD + air → NADH + 2 for + 3 H+ + 4ampm | cytosol | - | - | -
ijo1366_ECOLI_487_GART | ATP + for + gar → ADP + Phosphate + H+ + fgam | cytosol | - | - | -
ijo1366_ECOLI_43_GARFT | 10-Formyltetrahydrofolate + gar ⇌ H+ + Tetrahydrofolate + fgam | cytosol | - | - | -
ijo1366_ECOLI_42_AICART | 10-Formyltetrahydrofolate + aicar ⇌ Tetrahydrofolate + fprica | cytosol | - | - | -
ijo1366_ECOLI_1146_GHMT2r | L-Serine + Tetrahydrofolate ⇌ H2O + Glycine + 5-10-Methylenetetrahydrofolate | cytosol | - | - | -
ijo1366_ECOLI_506_PRAGSr | ATP + Glycine + 5-Phosphoribosylamine ⇌ ADP + Phosphate + H+ + gar | cytosol | - | - | -
D-threonine acetaldehyde-lyase (glycine-forming) | D-Threonine ⇌ Glycine + Acetaldehyde | cytosol | - | - | -
glycine:NAD+ oxidoreductase (deaminating) | H2O + NAD + Glycine ⇌ NADH + NH3 + glx + H+ | cytosol | - | - | -
L-Kynurenine:glyoxylote aminotransferase (cyclizing) | glx + L-Kynurenine ⇌ Glycine + 4-(2-Aminophenyl)-2,4-dioxobutanoate | cytosol | - | - | -
ijo1366_ECOLI_831_GLYCLTDy | NADPH + glx + H+ → NADP + glyclt | cytosol | - | - | -
ijo1366_ECOLI_845_GLYCTO3 | glyclt + mql7 → glx + Menaquinol | cytosol | - | - | -
ijo1366_ECOLI_299_MALS | H2O + Acetyl-CoA + glx → CoA + H+ + L-Malate | cytosol | - | - | -
ijo1366_ECOLI_28_GLXCL | 2 glx + H+ → CO2 + 2h3oppan | cytosol | - | - | -
ijo1366_ECOLI_147_TRSARr | NADH + H+ + 2h3oppan ⇌ NAD + glyc-R | cytosol | - | - | -
ijo1366_ECOLI_1053_HPYRI | hpyr ⇌ 2h3oppan | cytosol | - | - | -
ijo1366_ECOLI_138_GLYCTO4 | glyclt + 2dmmq8 → 2-Demethylmenaquinol 8 + glx | cytosol | - | - | -
ijo1366_ECOLI_141_AMMQLT8 | 2-Demethylmenaquinol 8 + S-Adenosyl-L-methionine → S-Adenosyl-homocysteine + H+ + Menaquinol | cytosol | - | - | -
ijo1366_ECOLI_144_TMAOR2 | 2-Demethylmenaquinol 8 + H+ + tmao → H2O + tma + 2dmmq8 | cytosol | - | - | -
ijo1366_ECOLI_140_NADPHQR4 | NADPH + H+ + 2dmmq8 → 2-Demethylmenaquinol 8 + NADP | cytosol | - | - | -
ijo1366_ECOLI_721_TMDS | 5-10-Methylenetetrahydrofolate + dump → dtmp + dhf | cytosol | - | - | -
ijo1366_ECOLI_717_NTD5 | H2O + dtmp → Phosphate + thymd | cytosol | - | - | -
ATP:thymidine 5'-phosphotransferase | AMP + thymd ⇌ adn + dtmp | cytosol | - | - | -
ijo1366_ECOLI_476_DTMPK | ATP + dtmp ⇌ ADP + dTDP | cytosol | - | - | -
ijo1366_ECOLI_475_NDPK4 | ATP + dTDP ⇌ ADP + TTP | cytosol | - | - | -
ijo1366_ECOLI_718_G1PTT | H+ + Glucose-1-phosphate + TTP → PPi + dtdpglu | cytosol | - | - | -
dTTP:alpha-D-galactose-1-phosphate thymidylyltransferase | gal1p + TTP ⇌ PPi + dTDP-galactose | cytosol | - | - | -
ijo1366_ECOLI_946_IMPC | H2O + imp ⇌ fprica | cytosol | - | - | -
ijo1366_ECOLI_251_PMPK | ATP + 4ampm → ADP + 2mahmp | cytosol | - | - | -
ijo1366_ECOLI_152_TMPPP | H+ + 4mpetz + 2mahmp → PPi + thmmp | cytosol | - | - | -
ijo1366_ECOLI_564_TMPK | ATP + thmmp → ADP + TPP | cytosol | - | - | -
ijo1366_ECOLI_153_2MAHMP | H2O + 2mahmp → Phosphate + H+ + 4ampm | cytosol | - | - | -
ijo1366_ECOLI_734_GF6PTA | L-Glutamine + D-fructose-6-phosphate → L-Glutamate + gam6p | cytosol | - | - | -
ijo1366_ECOLI_796_G6PDA | H2O + gam6p → D-fructose-6-phosphate + NH3 | cytosol | - | - | -
ijo1366_ECOLI_728_TKT2 | D-Xylulose5-phosphate + D-Erythrose4-phosphate ⇌ D-fructose-6-phosphate + DL-Glyceraldehyde 3-phosphate | cytosol | - | - | -
ijo1366_ECOLI_787_PGI | D-glucose-6-phosphate ⇌ D-fructose-6-phosphate | cytosol | - | - | -
ijo1366_ECOLI_736_F6PA | D-fructose-6-phosphate ⇌ dha + DL-Glyceraldehyde 3-phosphate | cytosol | - | - | -
ijo1366_ECOLI_753_FBA | D-fructose-1,6-bisphosphate ⇌ Glycerone-phosphate + DL-Glyceraldehyde 3-phosphate | cytosol | - | - | -
ijo1366_ECOLI_688_QULNS | Glycerone-phosphate + iasp → 2 H2O + Phosphate + quln | cytosol | - | - | -
ijo1366_ECOLI_33_NNDPR | 2 H+ + PRPP + quln → CO2 + PPi + Nicotinate ribonucleotide | cytosol | - | - | -
ijo1366_ECOLI_519_NNATr | ATP + H+ + Nicotinate ribonucleotide ⇌ PPi + dnad | cytosol | - | - | -
ijo1366_ECOLI_472_NADS1 | ATP + dnad + NH3 → NAD + PPi + AMP + H+ | cytosol | - | - | -
Transketolase | ribose-5-phosphate + D-Xylulose5-phosphate ⇌ DL-Glyceraldehyde 3-phosphate + s7p | cytosol | - | - | -
D-Fructose-2,6-bisphosphate 2-phosphohydrolase | H2O + D-Fructose 2,6-bisphosphate ⇌ Phosphate + D-fructose-6-phosphate | cytosol | - | - | -
ijo1366_ECOLI_482_PFK | ATP + D-fructose-6-phosphate → ADP + H+ + D-fructose-1,6-bisphosphate | cytosol | - | - | -
ijo1366_ECOLI_795_PGAMT | gam1p ⇌ gam6p | cytosol | - | - | -
ijo1366_ECOLI_15_CBPS | H2O + 2 ATP + L-Glutamine + hco3 → 2 ADP + Phosphate + L-Glutamate + 2 H+ + cbp | cytosol | - | - | -
ijo1366_ECOLI_437_ASPCT | L-Aspartate + cbp → Phosphate + H+ + cbasp | cytosol | - | - | -
ijo1366_ECOLI_694_DHORTS | H2O + dhor-S ⇌ H+ + cbasp | cytosol | - | - | -
ijo1366_ECOLI_497_CTPS2 | H2O + ATP + L-Glutamine + UTP → ADP + Phosphate + L-Glutamate + CTP + 2 H+ | cytosol | - | - | -
ijo1366_ECOLI_156_MEPCT | CTP + H+ + 2me4p → PPi + 4c2me | cytosol | - | - | -
ijo1366_ECOLI_252_CDPMEK | ATP + 4c2me → 2-phospho-4-(cytidine 5'-diphospho)-2-C-methyl-D-erythritol + ADP + H+ | cytosol | - | - | -
ijo1366_ECOLI_171_MECDPS | 2-phospho-4-(cytidine 5'-diphospho)-2-C-methyl-D-erythritol → CMP + 2mecdp | cytosol | - | - | -
2C-methyl-D-erythritol 2,4 cyclodiphosphate dehydratase | H+ + 2 flxr + 2mecdp → H2O + 2 flxso + h2mb4p | cytosol | - | - | -
Flavodoxin reductase (NADPH) | NADPH + 2 flxso → NADP + H+ + 2 flxr | cytosol | - | - | -
ECOLI_640_RNTR3c | CTP + flxr → H2O + dCTP + flxso | cytosol | - | - | -
ijo1366_ECOLI_673_DCTPD | H2O + H+ + dCTP → dutp + NH3 | cytosol | - | - | -
ijo1366_ECOLI_723_DUTPDP | H2O + dutp → PPi + H+ + dump | cytosol | - | - | -
ijo1366_ECOLI_467_NDPK7 | ATP + dcdp ⇌ ADP + dCTP | cytosol | - | - | -
ECOLI_758_FLDR | NADPH + H+ + flxso → NADP + flxr | cytosol | - | - | -
ECOLI_485_RNTR1c | ATP + flxr → H2O + dATP + flxso | cytosol | - | - | -
dATP:D-hexose 6-phosphotransferase | dATP + sbt-D ⇌ dadp + sbt6p | cytosol | - | - | -
ijo1366_ECOLI_465_NDPK8 | ATP + dadp ⇌ ADP + dATP | cytosol | - | - | -
Ribonucleoside-triphosphate reductase (GTP) (flavodoxin) | GTP + 2 H+ + 2 flxr → H2O + dGTP + 2 flxso | cytosol | - | - | -
ijo1366_ECOLI_469_NDPK5 | ATP + dGDP ⇌ ADP + dGTP | cytosol | - | - | -
ijo1366_ECOLI_648_NTP5 | H2O + CTP → Phosphate + H+ + cdp | cytosol | - | - | -
ijo1366_ECOLI_452_CYTK1 | ATP + CMP ⇌ ADP + cdp | cytosol | - | - | -
ijo1366_ECOLI_644_DASYN160 | CTP + H+ + 1,2-dihexadecanoyl-sn-glycerol 3-phosphate → PPi + CDP-1,2-dihexadecanoylglycerol | cytosol | - | - | -
ijo1366_ECOLI_601_PSSA160 | L-Serine + CDP-1,2-dihexadecanoylglycerol → CMP + H+ + Phosphatidylserine (dihexadecanoyl, n-C16:0) | cytosol | - | - | -
ijo1366_ECOLI_928_PSD160 | H+ + Phosphatidylserine (dihexadecanoyl, n-C16:0) → CO2 + Phosphatidylethanolamine (dihexadecanoyl, n-C16:0) | cytosol | - | - | -
ijo1366_ECOLI_599_PGSA160 | Glycerol-3-phosphate + CDP-1,2-dihexadecanoylglycerol → CMP + H+ + Phosphatidylglycerophosphate (dihexadecanoyl, n-C16:0) | cytosol | - | - | -
ijo1366_ECOLI_998_PGPP160 | H2O + Phosphatidylglycerophosphate (dihexadecanoyl, n-C16:0) → Phosphate + Phosphatidylglycerol (dihexadecanoyl, n-C16:0) | cytosol | - | - | -
ijo1366_ECOLI_259_PPNCL2 | CTP + L-Cysteine + 4-phosphopantothenate → PPi + CMP + H+ + (R)-4'-Phosphopantothenoyl-L-cysteine | cytosol | - | - | -
ijo1366_ECOLI_260_PPCDC | H+ + (R)-4'-Phosphopantothenoyl-L-cysteine → CO2 + pan4p | cytosol | - | - | -
ijo1366_ECOLI_521_PTPATi | ATP + H+ + pan4p → PPi + dpcoa | cytosol | - | - | -
ijo1366_ECOLI_474_DPCOAK | ATP + dpcoa → ADP + CoA + H+ | cytosol | - | - | -
ijo1366_ECOLI_818_GLUPRT | H2O + L-Glutamine + PRPP → PPi + L-Glutamate + 5-Phosphoribosylamine | cytosol | - | - | -
ijo1366_ECOLI_729_IGPDH | eig3p → H2O + imacp | cytosol | - | - | -
ijo1366_ECOLI_73_ADSL2r | 25aics ⇌ fum + aicar | cytosol | - | - | -
ijo1366_ECOLI_38_PPPGO3 | 3 fum + pppg9 → 3 Succinate + ppp9 | cytosol | - | - | -
ijo1366_ECOLI_754_FCLT | Fe2+ + ppp9 → Heme + 2 H+ | cytosol | - | - | -
ijo1366_ECOLI_769_HEMEOS | H2O + Heme + Farnesyldiphosphate → PPi + Heme O C49H56FeN4O5 | cytosol | - | - | -
ijo1366_ECOLI_426_ARGSL | argsuc ⇌ L-Arginine + fum | cytosol | - | - | -
ijo1366_ECOLI_671_ADSL1r | dcamp ⇌ AMP + fum | cytosol | - | - | -
ijo1366_ECOLI_414_ANPRT | anth + PRPP → PPi + pran | cytosol | - | - | -
ijo1366_ECOLI_1125_PRAIi | pran → 2cpr5p | cytosol | - | - | -
ijo1366_ECOLI_125_IGPS | H+ + 2cpr5p → H2O + CO2 + 3ig3p | cytosol | - | - | -
ijo1366_ECOLI_217_TRPS3 | 3ig3p → indole + DL-Glyceraldehyde 3-phosphate | cytosol | - | - | -
ijo1366_ECOLI_1028_TRPAS2 | H2O + L-Tryptophan ⇌ Pyruvate + indole + NH3 | cytosol | - | - | -
ijo1366_ECOLI_1064_LDH_D | NAD + lac-D ⇌ NADH + Pyruvate + H+ | cytosol | - | - | -
ijo1366_ECOLI_159_ACHBS | Pyruvate + H+ + 2-Oxobutyrate → CO2 + 2ahbut | cytosol | - | - | -
ITP:pyruvate O2-phosphotransferase | Pyruvate + ITP ⇌ Phosphoenolpyruvate + IDP | cytosol | - | - | -
ijo1366_ECOLI_1119_UAGCVT | uacgam + Phosphoenolpyruvate → Phosphate + uaccg | cytosol | - | - | -
ijo1366_ECOLI_727_DDPA | H2O + Phosphoenolpyruvate + D-Erythrose4-phosphate → Phosphate + 2dda7p | cytosol | - | - | -
ijo1366_ECOLI_126_DHQS | 2dda7p → Phosphate + 3dhq | cytosol | - | - | -
ijo1366_ECOLI_183_DHQTi | 3dhq → H2O + 3dhsk | cytosol | - | - | -
ijo1366_ECOLI_184_SHK3Dr | NADPH + H+ + 3dhsk ⇌ NADP + skm | cytosol | - | - | -
ijo1366_ECOLI_561_SHKK | ATP + skm → ADP + H+ + skm5p | cytosol | - | - | -
ijo1366_ECOLI_1118_PSCVT | Phosphoenolpyruvate + skm5p ⇌ Phosphate + 3psme | cytosol | - | - | -
ijo1366_ECOLI_244_CHORS | 3psme → Phosphate + chor | cytosol | - | - | -
ijo1366_ECOLI_619_CHORM | chor → pphn | cytosol | - | - | -
ijo1366_ECOLI_924_PPNDH | H+ + pphn → H2O + CO2 + phpyr | cytosol | - | - | -
PABB | NH3 + chor ⇌ H2O + 4adcho | cytosol | - | - | -
ijo1366_ECOLI_249_ADCL | 4adcho → Pyruvate + H+ + 4abz | cytosol | - | - | -
4-Aminobenzoate carboxy-lyase | 4abz ⇌ CO2 + Aniline | cytosol | - | - | -
2-Aminobenzoate carboxy-lyase | anth ⇌ CO2 + Aniline | cytosol | - | - | -
Quinate dehydrogenase | NAD + quin ⇌ NADH + 2 H+ + 3dhq | cytosol | - | - | -
ITP:D-hexose 6-phosphotransferase | ITP + man ⇌ IDP + man6p | cytosol | - | - | -
ITP:D-hexose 6-phosphotransferase | ITP + D-Hexose ⇌ IDP + D-Hexose 6-phosphate | cytosol | - | - | -
Itaconate:CoA ligase (IDP-forming) | CoA + ITP + Itaconate ⇌ Phosphate + IDP + Itaconyl-CoA | cytosol | - | - | -
ijo1366_ECOLI_1114_ORPT | PPi + orot5p ⇌ PRPP + orot | cytosol | - | - | -
(S)-dihydroorotate:NADP+ oxidoreductase | NADP + dhor-S ⇌ NADPH + H+ + orot | cytosol | - | - | -
ijo1366_ECOLI_1015_R5PP | H2O + ribose-5-phosphate → Phosphate + rib-D | cytosol | - | - | -
2-Acetolactate methylmutase | ALCTT ⇌ 2-Oxo-3-hydroxyisovalerate | cytosol | - | - | -
L-valine:NADP+ oxidoreductase (deaminating) | H2O + NADP + L-Valine ⇌ NADPH + NH3 + H+ + 3mob | cytosol | - | - | -
ijo1366_ECOLI_219_IPPS | H2O + Acetyl-CoA + 3mob → CoA + H+ + 3c3hmp | cytosol | - | - | -
ijo1366_ECOLI_150_IPPMIb | H2O + 2ippm ⇌ 3c3hmp | cytosol | - | - | -
ijo1366_ECOLI_385_ALAR | L-Alanine ⇌ D-Alanine | cytosol | - | - | -
ijo1366_ECOLI_379_DAAD | H2O + FAD + D-Alanine → Pyruvate + NH3 + fadh2 | cytosol | - | - | -
ijo1366_ECOLI_5_ALAALAr | ATP + 2 D-Alanine ⇌ ADP + Phosphate + H+ + alaala | cytosol | - | - | -
2-amino-4-ketopentanoate thiolase | Acetyl-CoA + D-Alanine ⇌ CoA + 2-Amino-4-oxopentanoate | cytosol | - | - | -
ijo1366_ECOLI_444_ASAD | NADP + Phosphate + aspsa ⇌ NADPH + H+ + 4-Phospho-L-aspartate | cytosol | - | - | -
ijo1366_ECOLI_436_ASPK | ATP + L-Aspartate ⇌ ADP + 4-Phospho-L-aspartate | cytosol | - | - | -
MoaD sulfuration (nadh, assumed) | NADH + IscS with bound sulfur + MoaD Protein with bound AMP → NAD + AMP + IscS sulfur acceptor protein + MoaD Protein with thiocarboxylate | cytosol | - | - | -
Molybdopterin synthase | Cyclic pyranopterin monophosphate; C18239 + cu2 + 2 MoaD Protein with thiocarboxylate → 5 H+ + 2 MoaD Protein with carboxylate + Molybdopterin; C05924 | cytosol | - | - | -
Molybdopterin synthase sulfurylase | ATP + H+ + MoaD Protein with carboxylate → PPi + MoaD Protein with bound AMP | cytosol | - | - | -
Molybdopterin adenylyltransferase | ATP + H+ + Molybdopterin; C05924 → PPi + Adenylated molybdopterin | cytosol | - | - | -
Bis-molybdenum cofactor synthase | Molybdenum cofactor; C18237 + Adenylated molybdopterin → AMP + Bis-molybdenum cofactor + cu2 | cytosol | - | - | -
Bis-molybdopterin guanine dinucleotide synthase (single GDP) | GTP + H+ + Bis-molybdenum cofactor → PPi + Bis-molybdopterin mono-guanine dinucleotide | cytosol | - | - | -
Bis-molybdopterin guanine dinucleotide synthase | GTP + H+ + Bis-molybdopterin mono-guanine dinucleotide → PPi + Bis-molybdopterin guanine dinucleotide | cytosol | - | - | -
Molybdenum cofactor synthase | 2 H+ + Molybdate + Adenylated molybdopterin → H2O + AMP + cu2 + Molybdenum cofactor; C18237 | cytosol | - | - | -
ISC [2Fe-2S] Synthesis | 2 Fe2+ + fadh2 + 2 IscS with bound sulfur + IscU scaffold protein → FAD + 6 H+ + 2 IscS sulfur acceptor protein + IscU with bound [2Fe-2S] cluster | cytosol | - | - | -
ISC [2Fe-2S] Synthesis II | 2 Fe2+ + fadh2 + 2 IscS with bound sulfur + IscU with bound [2Fe-2S] cluster → FAD + 6 H+ + 2 IscS sulfur acceptor protein + IscU with two bound [2Fe-2S] clusters | cytosol | - | - | -
ISC [4Fe-4S] Reduction | 2 H+ + fadh2 + IscU with two bound [2Fe-2S] clusters → FAD + IscU with bound [4Fe-4S] cluster | cytosol | - | - | -
ISC [4Fe-4S] Transfer | 4 H+ + IscU with bound [4Fe-4S] cluster → [4Fe-4S] iron-sulfur cluster + IscU scaffold protein | cytosol | - | - | -
Iron-sulfur cluster damage (nitrous oxide, spontaneous) | 2 [4Fe-4S] iron-sulfur cluster + 2 H+ + 2 no → 2 [3Fe-4S] damaged iron-sulfur cluster + H2O + n2o + 2 fe3 | cytosol | - | - | -
Iron-sulfur cluster repair | [3Fe-4S] damaged iron-sulfur cluster + Fe2+ → [4Fe-4S] iron-sulfur cluster | cytosol | - | - | -
ISC [2Fe-2S] Transfer | 4 H+ + IscU with bound [2Fe-2S] cluster → [2Fe-2S] iron-sulfur cluster + IscU scaffold protein | cytosol | - | - | -
Thiazole phosphate synthesis | ATP + NADPH + H+ + dxyl5p + dhgly + IscS with bound sulfur → 2 H2O + NADP + CO2 + PPi + AMP + 4mpetz + IscS sulfur acceptor protein | cytosol | - | - | -
ijo1366_ECOLI_526_METAT | H2O + ATP + L-Methionine → Phosphate + PPi + S-Adenosyl-L-methionine | cytosol | - | - | -
ijo1366_ECOLI_11_UPP3MT | 2 S-Adenosyl-L-methionine + UroporphyrinogenIII → 2 S-Adenosyl-homocysteine + H+ + dscl | cytosol | - | - | -
ijo1366_ECOLI_710_SHCHD2 | NAD + dscl → NADH + H+ + scl | cytosol | - | - | -
ijo1366_ECOLI_755_SHCHF | Fe2+ + scl → 3 H+ + Siroheme | cytosol | - | - | -
Tyrosine lyase | NADPH + S-Adenosyl-L-methionine + L-Tyrosine → NADP + L-Methionine + H+ + 4crsol + dad-5 + dhgly | cytosol | - | - | -
ijo1366_ECOLI_663_5DOAN | H2O + dad-5 → 5'-deoxyribose + Adenine | cytosol | - | - | -
Malonyl-CoA methyltransferase | S-Adenosyl-L-methionine + Malonyl-CoA → S-Adenosyl-homocysteine + Malonyl-CoA methyl ester | cytosol | - | - | -
3-Oxo-glutaryl-[ACP] methyl ester synthase | H+ + Malonyl-acyl-carrierprotein- + Malonyl-CoA methyl ester → CoA + CO2 + 3-Oxo-glutaryl-[acyl-carrier protein] methyl ester | cytosol | - | - | -
3-Oxo-glutaryl-[ACP] methyl ester reductase | NADPH + H+ + 3-Oxo-glutaryl-[acyl-carrier protein] methyl ester → NADP + 3-Hydroxyglutaryl-[acyl-carrier protein] methyl ester | cytosol | - | - | -
3-Oxo-glutaryl-[ACP] methyl ester dehydratase | 3-Hydroxyglutaryl-[acyl-carrier protein] methyl ester → H2O + Enoylglutaryl-[acyl-carrier protein] methyl ester | cytosol | - | - | -
Enoylglutaryl-[ACP] methyl ester reductase | NADPH + H+ + Enoylglutaryl-[acyl-carrier protein] methyl ester → NADP + Glutaryl-[acyl-carrier protein] methyl ester | cytosol | - | - | -
ijo1366_ECOLI_396_ADMDC | S-Adenosyl-L-methionine + H+ → CO2 + ametam | cytosol | - | - | -
Biotin:CoA ligase (AMP-forming) | ATP + CoA + btn ⇌ PPi + AMP + Biotinyl-CoA | cytosol | - | - | -